Fatty acid metabolism - Cellulomonas sp. ATA003
KEGG pathway cela01212
Organism: Cellulomonas sp. ATA003 (Prokaryotes > Bacteria > Actinomycetota > Cellulomonas)
Projected from a reference pathway through KEGG orthologs, so not all of it need apply to this organism.
Only part of this genome's gene assignments is listed here.
Class: Pathway map

[Reactions]
  Acetyl-[acyl-carrier protein] + Malonyl-[acyl-carrier protein] => Acetoacetyl-[acp]. Acetyl-[acyl-carrier protein] + Malonyl-[acyl-carrier protein] <=> Acetoacetyl-[acp] + CO2 + Acyl-carrier protein (R04355, EC 2.3.1.179). Catalysed by 3-oxoacyl-[acyl-carrier-protein] synthase II: fabF (REH70_11810).
  Butyryl-[acp] + Malonyl-[acyl-carrier protein] => 3-Oxohexanoyl-[acp]. Butyryl-[acp] + Malonyl-[acyl-carrier protein] <=> 3-Oxohexanoyl-[acp] + CO2 + Acyl-carrier protein (R04952, EC 2.3.1.179). Catalysed by 3-oxoacyl-[acyl-carrier-protein] synthase II: fabF.
  Hexanoyl-[acp] + Malonyl-[acyl-carrier protein] => 3-Oxooctanoyl-[acp]. Hexanoyl-[acp] + Malonyl-[acyl-carrier protein] <=> 3-Oxooctanoyl-[acp] + CO2 + Acyl-carrier protein (R04957, EC 2.3.1.179). Catalysed by 3-oxoacyl-[acyl-carrier-protein] synthase II: fabF.
  Octanoyl-[acp] + Malonyl-[acyl-carrier protein] => 3-Oxodecanoyl-[acp]. Octanoyl-[acp] + Malonyl-[acyl-carrier protein] <=> 3-Oxodecanoyl-[acp] + CO2 + Acyl-carrier protein (R04960, EC 2.3.1.179). Catalysed by 3-oxoacyl-[acyl-carrier-protein] synthase II: fabF.
  Decanoyl-[acp] + Malonyl-[acyl-carrier protein] => 3-Oxododecanoyl-[acp]. Decanoyl-[acp] + Malonyl-[acyl-carrier protein] <=> 3-Oxododecanoyl-[acp] + CO2 + Acyl-carrier protein (R04963, EC 2.3.1.179). Catalysed by 3-oxoacyl-[acyl-carrier-protein] synthase II: fabF.
  Dodecanoyl-[acyl-carrier protein] + Malonyl-[acyl-carrier protein] => 3-Oxotetradecanoyl-[acp]. Dodecanoyl-[acyl-carrier protein] + Malonyl-[acyl-carrier protein] <=> 3-Oxotetradecanoyl-[acp] + CO2 + Acyl-carrier protein (R04726, EC 2.3.1.179). Catalysed by 3-oxoacyl-[acyl-carrier-protein] synthase II: fabF.
  Tetradecanoyl-[acp] + Malonyl-[acyl-carrier protein] => 3-Oxohexadecanoyl-[acp]. Tetradecanoyl-[acp] + Malonyl-[acyl-carrier protein] <=> 3-Oxohexadecanoyl-[acp] + CO2 + Acyl-carrier protein (R04968, EC 2.3.1.179). Catalysed by 3-oxoacyl-[acyl-carrier-protein] synthase II: fabF.
  Hexadecanoyl-[acp] => 3-Oxostearoyl-[acp]. Hexadecanoyl-[acp] + Malonyl-[acyl-carrier protein] <=> 3-Oxostearoyl-[acp] + Acyl-carrier protein + CO2 (R07762, EC 2.3.1.179). Catalysed by 3-oxoacyl-[acyl-carrier-protein] synthase II: fabF.
